One subsystem of Path2Models BMID000000141412, a genome-scale metabolic model of Staphylococcus aureus (strain JH9): 16 reactions and 12 genes.
The model assigns no subsystems; reactions are grouped by the KEGG pathway of their KEGG reaction, so a group may be only a fragment of its pathway. Arrows are two-way because the pipeline did not curate directions.

1. L-Glutamate:ammonia ligase (ADP-forming), EC 6.3.1.2
   H(+) + L-glutamine zwitterion + ADP + phosphate <-> NH4(+) + ATP + L-glutamate  (intracellular)
   Genes: SaurJH9_1368
   KEGG R00253

2. L-Glutamate:NADP+ oxidoreductase (transaminating), EC 1.4.1.13
   H(+) + 2-oxoglutarate + L-glutamine zwitterion + NADPH <-> NADP(+) + 2 L-glutamate  (intracellular)
   Genes: SaurJH9_0493 or SaurJH9_0494 or SaurJH9_0958
   KEGG R00114

3. L-glutamate:NAD+ oxidoreductase (transaminating), EC 1.4.1.14
   H(+) + NADH(2-) + 2-oxoglutarate + L-glutamine zwitterion <-> NAD(+) + 2 L-glutamate  (intracellular)
   Genes: SaurJH9_0493 or SaurJH9_0494 or SaurJH9_0958
   KEGG R00093

4. L-glutamate:NAD+ oxidoreductase (deaminating), EC 1.4.1.2, 1.4.1.3, 1.4.1.4
   H2O + NAD(+) + L-glutamate <-> H(+) + NADH(2-) + NH4(+) + 2-oxoglutarate  (intracellular)
   Genes: SaurJH9_0958 or SaurJH9_0493 or SaurJH9_0494
   KEGG R00243

5. L-Glutamate:NADP+ oxidoreductase (deaminating), EC 1.4.1.13, 1.4.1.2, 1.4.1.3, 1.4.1.4
   H2O + NADP(+) + L-glutamate <-> H(+) + NH4(+) + 2-oxoglutarate + NADPH  (intracellular)
   Genes: SaurJH9_0493 or SaurJH9_0494 or SaurJH9_0958
   KEGG R00248

6. NIRBD-RXN.c, EC 1.6.6.-, 1.7.1.4
   5 H(+) + 3 NADH(2-) + nitrite <-> NH4(+) + 2 H2O + 3 NAD(+)  (intracellular)
   Genes: SaurJH9_2423 or SaurJH9_2424
   KEGG R00787

7. nitrite:NAD+ oxidoreductase, EC 1.17.3.2, 1.7.1.1, 1.7.1.2
   H(+) + NADH(2-) + nitrate <-> nitrite + H2O + NAD(+)  (intracellular)
   Genes: SaurJH9_2418 or SaurJH9_2419 or SaurJH9_2420
   KEGG R00794

8. nitrite:acceptor oxidoreductase, EC 1.7.99.4
   nitrite + H2O + an oxidized electron acceptor <-> nitrate + AH2  (intracellular)
   Genes: SaurJH9_2418 or SaurJH9_2419 or SaurJH9_2420
   KEGG R00798

9. nitrite:ferredoxin oxidoreductase, EC 1.7.7.2
   nitrite + 2 oxidized ferredoxin + H2O <-> 2 reduced ferredoxin + nitrate  (intracellular)
   Genes: SaurJH9_2418 or SaurJH9_2419 or SaurJH9_2420
   KEGG R00791

10. Ammonia:ferredoxin oxidoreductase, EC 1.7.7.1
   7 H(+) + nitrite + 6 reduced ferredoxin <-> NH4(+) + 6 oxidized ferredoxin + 2 H2O  (intracellular)
   Genes: SaurJH9_2423 or SaurJH9_2424
   KEGG R00790

11. Nitrite reductase (NAD(P)H), EC 1.7.1.4
   5 H(+) + nitrite + 3 NADPH <-> NH4(+) + 2 H2O + 3 NADP(+)  (intracellular)
   Genes: SaurJH9_2423 or SaurJH9_2424
   KEGG R00789

12. nitrite:NADP+ oxidoreductase, EC 1.7.1.1, 1.7.1.2, 1.7.1.3
   H(+) + nitrate + NADPH <-> nitrite + H2O + NADP(+)  (intracellular)
   Genes: SaurJH9_2418 or SaurJH9_2419 or SaurJH9_2420
   KEGG R00796

13. ethylnitronate:oxygen 2-oxidoreductase (nitrite-forming), EC 1.13.12.16
   H(+) + nitrite + H2O + flavin mononucleotide + acetaldehyde <-> FMNH2 + nitroethane + dioxygen  (intracellular)
   Genes: SaurJH9_0919
   KEGG R00025

14. ammonia:ferricytochrome-c oxidoreductase, EC 1.7.2.2
   6 H(+) + nitrite + 6 ferrocytochrome c <-> NH4(+) + 2 H2O + 6 ferricytochrome c  (intracellular)
   Genes: SaurJH9_2423 or SaurJH9_2424
   KEGG R05712

15. Carbon-dioxide:ammonia ligase (ADP-forming,carbamate-phosphorylating), EC 6.3.4.16
   3 H(+) + carbamoyl phosphate(2-) + 2 ADP + phosphate <-> CO(2) + NH4(+) + H2O + 2 ATP  (intracellular)
   Genes: SaurJH9_1228 or SaurJH9_2656
   KEGG R00149

16. ATP:carbamate phosphotransferase, EC 2.7.2.2, 6.3.4.16
   ATP + carbamate <-> carbamoyl phosphate(2-) + ADP  (intracellular)
   Genes: SaurJH9_1228 or SaurJH9_2656
   KEGG R01395

Subsystem: Nitrogen metabolism